One subsystem of Gut microbiome atlas model msp_0383, a genome-scale metabolic model of Dialister succinatiphilus (metagenomic species pangenome msp_0383): 14 reactions.
The model file names no subsystems; reactions are grouped by the subsystem or pathway that their identifiers have in BiGG, VMH, KEGG or MetaCyc, so a group may be only a fragment of its pathway.

reaction | equation | compartment | EC | gene rule | PMID
GTP 7,8-8,9-dihydrolase | H2O + GTP => Formamidopyrimidine nucleoside triphosphate | cytosol | 3.5.4.16 | - | -
Formamidopyrimidine nucleoside triphosphate 7,8-8,9-dihydrolase | H2O + Formamidopyrimidine nucleoside triphosphate <=> Formate + H+ + 2,5-Diaminopyrimidine nucleoside triphosphate | cytosol | 3.5.4.16 | - | -
GTP 7,8-8,9-dihydrolase | 2,5-Diaminopyrimidine nucleoside triphosphate <=> 2,5-Diamino-6-(5'-triphosphoryl-3',4'-trihydroxy-2'-oxopentyl)- amino-4-oxopyrimidine | cytosol | 3.5.4.16, 6.-.-.- | - | -
2-Amino-4-hydroxy-6-(erythro-1,2,3-trihydroxypropyl) | 2,5-Diamino-6-(5'-triphosphoryl-3',4'-trihydroxy-2'-oxopentyl)- amino-4-oxopyrimidine => H2O + 7,8-Dihydroneopterin 3'-triphosphate | cytosol | 3.5.4.16 | - | -
2-Amino-4-hydroxy-6-(erythro-1,2,3-trihydroxypropyl) | 7,8-Dihydroneopterin 3'-triphosphate <=> H+ + Triphosphate + 6-Pyruvoyltetrahydropterin | cytosol | 4.2.3.12 | - | -
2-Amino-4-hydroxy-6-(erythro-1,2,3-trihydroxypropyl) | 3 H2O + 7,8-Dihydroneopterin 3'-triphosphate => 3 Phosphate + 3 H+ + Dihydroneopterin | cytosol | 3.1.3.1 | - | -
2-Amino-4-hydroxy-6-(D-erythro-1,2,3-trihydroxypropyl)-7,8- | Dihydroneopterin <=> Glycolaldehyde + 6-hydroxymethyl dihydropterin | cytosol | 4.1.2.25 | - | -
2-Amino-4-hydroxy-6-hydroxymethyl-7,8-dihydropteridine:4- | ABEE + 6-hydroxymethyl dihydropterin => H2O + Dihydropteroate | cytosol | 2.5.1.15 | - | -
7,8-dihydropteroate:L-glutamate ligase (ADP-forming) | ATP + L-Glutamate + Dihydropteroate => ADP + Phosphate + H+ + Dihydrofolate | cytosol | 6.3.2.12, 6.3.2.17 | - | -
ATP:2-amino-4-hydroxy-6-hydroxymethyl-7,8-dihydropteridine | ATP + 6-hydroxymethyl dihydropterin => AMP + 2-Amino-4-hydroxy-6-hydroxymethyl-7-8-dihydropteridinediphosphate | cytosol | 2.7.6.3 | - | -
2-Amino-4-hydroxy-6-hydroxymethyl-7,8-dihydropteridine- | ABEE + 2-Amino-4-hydroxy-6-hydroxymethyl-7-8-dihydropteridinediphosphate => PPi + Dihydropteroate | cytosol | 2.5.1.15 | - | -
Tetrahydrofolate:L-glutamate gamma-ligase (ADP-forming) | ATP + L-Glutamate + Tetrahydrofolate => ADP + Phosphate + H+ + THF-L-glutamate | cytosol | 6.3.2.17 | - | -
NADH:6,7-dihydropteridine oxidoreductase | NADH + H+ + Dihydrobiopterin => NAD + Tetrahydrobiopterin | cytosol | 1.5.1.34 | - | -
NADPH:6,7-dihydropteridine oxidoreductase | NADPH + H+ + Dihydrobiopterin => NADP + Tetrahydrobiopterin | cytosol | 1.5.1.34 | - | -

Subsystem: Folate biosynthesis